# Aminoacyl-tRNA biosynthesis - Treponema pallidum subsp. pallidum Chicago
KEGG pathway tph00970
Organism: Treponema pallidum subsp. pallidum Chicago (Prokaryotes > Bacteria > Spirochaetota > Treponema)
Projected from a reference pathway through KEGG orthologs, so not all of it need apply to this organism.
Class: Genetic Information Processing > Translation

## Reactions
* L-Tyrosine => L-Tyrosyl-tRNA(Tyr). ATP + L-Tyrosine + tRNA(Tyr) <=> AMP + Diphosphate + L-Tyrosyl-tRNA(Tyr) (R02918, EC 6.1.1.1). Catalysed by tyrosyl-tRNA synthetase: tyrS (TPChic_0834).
* L-Alanine => L-Alanyl-tRNA. ATP + L-Alanine + tRNA(Ala) <=> AMP + Diphosphate + L-Alanyl-tRNA (R03038, EC 6.1.1.7). Catalysed by alanyl-tRNA synthetase: TPChic_1017.
* L-Arginine => L-Arginyl-tRNA(Arg). ATP + L-Arginine + tRNA(Arg) <=> AMP + Diphosphate + L-Arginyl-tRNA(Arg) (R03646, EC 6.1.1.19). Catalysed by arginyl-tRNA synthetase: argS (TPChic_0831).
* L-Asparagine => L-Asparaginyl-tRNA(Asn). ATP + L-Asparagine + tRNA(Asn) <=> AMP + Diphosphate + L-Asparaginyl-tRNA(Asn) (R03648, EC 6.1.1.22). Catalysed by asparaginyl-tRNA synthetase: asnS (TPChic_0609).
* L-Asparaginyl-tRNA(Asn) => L-Aspartyl-tRNA(Asn). L-Asparaginyl-tRNA(Asn) + L-Glutamate + Orthophosphate + ADP <=> L-Aspartyl-tRNA(Asn) + L-Glutamine + ATP + H2O (R04212, EC 6.3.5.6). Catalysed by aspartyl-tRNA(Asn)/glutamyl-tRNA(Gln) amidotransferase subunit A: TPChic_1020; aspartyl-tRNA(Asn)/glutamyl-tRNA(Gln) amidotransferase subunit B: TPChic_1021.
* L-Cysteine => L-Cysteinyl-tRNA(Cys). ATP + L-Cysteine + tRNA(Cys) <=> AMP + Diphosphate + L-Cysteinyl-tRNA(Cys) (R03650, EC 6.1.1.16). Catalysed by cysteinyl-tRNA synthetase: cysS (TPChic_0091).
* Glutaminyl-tRNA => L-Glutamyl-tRNA(Gln). Glutaminyl-tRNA + L-Glutamate + Orthophosphate + ADP <=> L-Glutamyl-tRNA(Gln) + L-Glutamine + ATP + H2O (R03905, EC 6.3.5.7). Catalysed by aspartyl-tRNA(Asn)/glutamyl-tRNA(Gln) amidotransferase subunit A: TPChic_1020; aspartyl-tRNA(Asn)/glutamyl-tRNA(Gln) amidotransferase subunit B: TPChic_1021.
* Glycine => Glycyl-tRNA(Gly). ATP + Glycine + tRNA(Gly) <=> AMP + Diphosphate + Glycyl-tRNA(Gly) (R03654, EC 6.1.1.14). Catalysed by glycyl-tRNA synthetase: glyS (TPChic_0672).
* L-Histidine => L-Histidyl-tRNA(His). ATP + L-Histidine + tRNA(His) <=> AMP + Diphosphate + L-Histidyl-tRNA(His) (R03655, EC 6.1.1.21). Catalysed by histidyl-tRNA synthetase: hisS (TPChic_0641).
* L-Isoleucine => L-Isoleucyl-tRNA(Ile). ATP + L-Isoleucine + tRNA(Ile) <=> AMP + Diphosphate + L-Isoleucyl-tRNA(Ile) (R03656, EC 6.1.1.5). Catalysed by isoleucyl-tRNA synthetase: ileS (TPChic_0452).
* L-Leucine => L-Leucyl-tRNA. ATP + L-Leucine + tRNA(Leu) <=> AMP + Diphosphate + L-Leucyl-tRNA (R03657, EC 6.1.1.4). Catalysed by leucyl-tRNA synthetase: leuS (TPChic_0586).
* L-Lysine => L-Lysyl-tRNA. ATP + L-Lysine + tRNA(Lys) <=> AMP + Diphosphate + L-Lysyl-tRNA (R03658, EC 6.1.1.6). Catalysed by lysyl-tRNA synthetase, class I: lysS (TPChic_0644).
* L-Methionine => L-Methionyl-tRNA. ATP + L-Methionine + tRNA(Met) <=> AMP + Diphosphate + L-Methionyl-tRNA (R03659, EC 6.1.1.10). Catalysed by methionyl-tRNA synthetase: TPChic_0798.
* L-Methionyl-tRNA + 10-Formyltetrahydrofolate <=> Tetrahydrofolate + N-Formylmethionyl-tRNA (R03940, EC 2.1.2.9). Catalysed by methionyl-tRNA formyltransferase: fmt (TPChic_0756).
* L-Phenylalanine => L-Phenylalanyl-tRNA(Phe). ATP + L-Phenylalanine + tRNA(Phe) <=> AMP + Diphosphate + L-Phenylalanyl-tRNA(Phe) (R03660, EC 6.1.1.20). Catalysed by phenylalanyl-tRNA synthetase alpha chain: TPChic_0973; phenylalanyl-tRNA synthetase beta chain: pheT (TPChic_0015).
* L-Proline => L-Prolyl-tRNA(Pro). ATP + L-Proline + tRNA(Pro) <=> AMP + Diphosphate + L-Prolyl-tRNA(Pro) (R03661, EC 6.1.1.15). Catalysed by prolyl-tRNA synthetase: proS (TPChic_0160).
* L-Serine => L-Seryl-tRNA(Ser). ATP + L-Serine + tRNA(Ser) <=> AMP + Diphosphate + L-Seryl-tRNA(Ser) (R03662, EC 6.1.1.11). Catalysed by seryl-tRNA synthetase: serS (TPChic_0647).
* L-Threonine => L-Threonyl-tRNA(Thr). ATP + L-Threonine + tRNA(Thr) <=> AMP + Diphosphate + L-Threonyl-tRNA(Thr) (R03663, EC 6.1.1.3). Catalysed by threonyl-tRNA synthetase: thrS (TPChic_0837).
* L-Tryptophan => L-Tryptophanyl-tRNA(Trp). ATP + L-Tryptophan + tRNA(Trp) <=> AMP + Diphosphate + L-Tryptophanyl-tRNA(Trp) (R03664, EC 6.1.1.2). Catalysed by tryptophanyl-tRNA synthetase: trpS (TPChic_0632).
* L-Valine => L-Valyl-tRNA(Val). ATP + L-Valine + tRNA(Val) <=> AMP + Diphosphate + L-Valyl-tRNA(Val) (R03665, EC 6.1.1.9). Catalysed by valyl-tRNA synthetase: valS (TPChic_1035).
* L-Aspartate => L-Aspartyl-tRNA(Asp). tRNA(Asp) + L-Aspartate + ATP <=> L-Aspartyl-tRNA(Asp) + Diphosphate + AMP (R05577, EC 6.1.1.12). Catalysed by aspartyl-tRNA synthetase: aspS (TPChic_0985).
* L-Glutamate => L-Glutamyl-tRNA(Glu). tRNA(Glu) + L-Glutamate + ATP <=> L-Glutamyl-tRNA(Glu) + Diphosphate + AMP (R05578, EC 6.1.1.17). Catalysed by glutamyl-tRNA synthetase: gltX (TPChic_0673).
* L-Serine => L-Seryl-tRNA(Sec). ATP + L-Serine + tRNA(Sec) <=> AMP + Diphosphate + L-Seryl-tRNA(Sec) (R08218, EC 6.1.1.11). Catalysed by seryl-tRNA synthetase: serS.

## Other genes on the map
* TPChic_t15: tRNA-Ala [K14218]
* TPChic_t41: tRNA-Ala [K14218]
* TPChic_t44: tRNA-Ala [K14218]
* TPChic_t03: tRNA-Arg [K14219]
* TPChic_t30: tRNA-Arg [K14219]
* TPChic_t35: tRNA-Arg [K14219]
* TPChic_t31: tRNA-Arg [K14219]
* TPChic_t26: tRNA-Arg [K14219]
* TPChic_t24: tRNA-Asn [K14220]
* TPChic_t28: tRNA-Asp [K14221]
* TPChic_t25: tRNA-Cys [K14222]
* TPChic_t06: tRNA-Gln [K14223]
* TPChic_t18: tRNA-Gln [K14223]
* TPChic_t07: tRNA-Glu [K14224]
* TPChic_t08: tRNA-Glu [K14224]
* TPChic_t17: tRNA-Gly [K14225]
* TPChic_t23: tRNA-Gly [K14225]
* TPChic_t32: tRNA-His [K14226]
* TPChic_t12: tRNA-Ile [K14227]
* TPChic_t40: tRNA-Leu [K14228]
* TPChic_0993a: tRNA-Leu [K14228]
* TPChic_t10: tRNA-Leu [K14228]
* TPChic_t16: tRNA-Leu [K14228]
* TPChic_t22: tRNA-Leu [K14228]
* TPChic_t21: tRNA-Lys [K14229]
* TPChic_t39: tRNA-Lys [K14229]
* TPChic_t37: tRNA-Met [K14230]
* TPChic_t29: tRNA-Met [K14230]
* TPChic_t11: tRNA-Met [K14230]
* TPChic_t33: tRNA-Phe [K14231]
* TPChic_t27: tRNA-Pro [K14232]
* TPChic_t34: tRNA-Pro [K14232]
* TPChic_t38: tRNA-Pro [K14232]
* TPChic_t01: tRNA-Ser [K14233]
* TPChic_t02: tRNA-Ser [K14233]
* TPChic_t04: tRNA-Ser [K14233]
* TPChic_t05: tRNA-Ser [K14233]
* TPChic_t13: tRNA-Thr [K14234]
* TPChic_t19: tRNA-Thr [K14234]
* TPChic_t42: tRNA-Thr [K14234]
* TPChic_t14: tRNA-Trp [K14235]
* TPChic_t20: tRNA-Tyr [K14236]
* TPChic_t36: tRNA-Val [K14237]
* TPChic_t09: tRNA-Val [K14237]
* TPChic_t43: tRNA-Val [K14237]
